De Novo Triacylglycerol Biosynthesis TG(10:0/12:0/12:0) (SMP0104773, PW105814)

Organism: Rattus norvegicus
Category: Metabolite Pathway / Metabolic

Summary
A triglyceride (TG, triacylglycerol, TAG, or triacylglyceride) is an ester derived from glycerol and three fatty acids. Triglycerides are the main constituents of body fat in humans and other animals, as well as vegetable fat. They are also present in the blood to enable the bidirectional transference of adipose fat and blood glucose from the liver, and are a major component of human skin oils (Wikipedia). De novo biosynthesis of triglycerides is also known as the phosphatidic acid pathway, and it is mainly associated with the liver and adipose tissue. All membrane-localized enzymes are coloured dark green in the image. First, dihydroxyacetone phosphate (or glycerone phosphate) from glycolysis is used by the cytosolic enzyme glycerol-3-phosphate dehydrogenase [NAD(+)] to synthesize sn-glycerol 3-phosphate. Second, the mitochondrial outer membrane enzyme glycerol-3-phosphate acyltransferase esterifies an acyl-group to the sn-1 position of sn-glycerol 3-phosphate to form 1-acyl-sn-glycerol 3-phosphate (lysophosphatidic acid or LPA). The next three steps are localized to the endoplasmic reticulum membrane. The enzyme 1-acyl-sn-glycerol-3-phosphate acyltransferase converts LPA into phosphatidic acid (1,2-diacyl-sn-glycerol 3-phosphate) by esterifying an acyl-group to the sn-2 position of the glycerol backbone. Next, magnesium-dependent phosphatidate phosphatase catalyzes the conversion of phosphatidic acid into diacylglycerol. Last, the enzyme diacylglycerol O-acyltransferase synthesizes triacylglycerol from diacylglycerol and a fatty acyl-CoA.

Proteins
Glycerol-3-phosphate dehydrogenase [NAD(+)] (Gpd1l, D3ZAP9); Glycerol-3-phosphate acyltransferase 2, mitochondrial (Gpat2, D3ZI76); 1-acylglycerol-3-phosphate O-acyltransferase 1; Lipin 2; Diacylglycerol O-acyltransferase 1 (Dgat1, Q9ERM3)

Metabolites
Coenzyme A; DG(10:0/12:0/0:0); Decanoyl-CoA; Dihydroxyacetone phosphate; Glycerol 3-phosphate; Hydrogen Ion; LPA(10:0/0:0); Lauroyl-CoA; NAD; NADH; PA(10:0/12:0); Phosphate; TG(10:0/12:0/12:0); Water

Reactions and transport
1. NADH + Dihydroxyacetone phosphate + Hydrogen Ion => NAD + Glycerol 3-phosphate; enzyme: Glycerol-3-phosphate dehydrogenase [NAD(+)], cytoplasmic (Gpd1l)
2. Decanoyl-CoA + Glycerol 3-phosphate => Coenzyme A + LPA(10:0/0:0); enzyme: Glycerol-3-phosphate acyltransferase 2, mitochondrial (Gpat2)
3. Transport: LPA(10:0/0:0) [Mitochondrial Outer Membrane] => LPA(10:0/0:0) [Endoplasmic Reticulum Membrane]
4. Lauroyl-CoA + LPA(10:0/0:0) => Coenzyme A + PA(10:0/12:0); enzyme: 1-acylglycerol-3-phosphate O-acyltransferase 1
5. PA(10:0/12:0) + Water => DG(10:0/12:0/0:0) + Phosphate; enzyme: Lipin 2
6. Lauroyl-CoA + DG(10:0/12:0/0:0) => Coenzyme A + TG(10:0/12:0/12:0); enzyme: Diacylglycerol O-acyltransferase (Dgat1)

Linked pathways
Glycolysis via Dihydroxyacetone phosphate

References
PMID 15057822, PMID 22673903